Genome-scale model of Yarrowia lipolytica W29 (yhong075-sketch/iyali26_gem): Pantothenate and CoA biosynthesis
Organism: Yarrowia lipolytica
12 reactions and 10 genes.

1. 3-methyl-2-oxobutanoate hydroxymethyltransferase, EC 2.1.2.11
   H2O + 3-Methyl-2-oxobutanoate + 5,10-Methylenetetrahydrofolate -> 2-Dehydropantoate + 5,6,7,8-Tetrahydrofolate  (mitochondria)
   Genes: COBRAProtein48 [YALI1B24638g]

2. dephospho-CoA kinase, EC 2.7.1.24
   ATP + Dephospho-CoA -> Ps hs 18 1 18 1 + CoA + ADP  (mitochondria)
   Genes: COBRAProtein273 [YALI1F13202g]

3. acetohydroxy acid isomeroreductase, EC 1.1.1.86
   Ps hs 18 1 18 1 + Phenylacetic acid + NADPH -> (R)-2,3-Dihydroxy-3-methylbutanoate + NADP+  (mitochondria)
   Genes: COBRAProtein74 [YALI1D03952g]

4. ATP:pantothenate 4'-phosphotransferase, EC 2.7.1.33
   ATP + pantetheine -> Ps hs 18 1 18 1 + ADP + Pantetheine 4'-phosphate  (cytoplasm)
   Genes: COBRAProtein550 [YALI1D33780g]

5. 2-dehydropantoate 2-reductase, EC 1.1.1.169
   Ps hs 18 1 18 1 + NADPH + 2-Dehydropantoate -> NADP+ + (R)-Pantoate  (cytoplasm)
   Genes: COBRAProtein21 [YALI1F27761g]

6. pantothenate synthase, EC 6.3.2.1
   (R)-Pantoate + ATP + Beta-Alanine -> Ps hs 18 1 18 1 + AMP + Diphosphate + (R)-Pantothenate  (cytoplasm)
   Genes: COBRAProtein551 [YALI1B08123g]

7. pantetheine-phosphate adenylyltransferase, EC 2.7.7.3
   Ps hs 18 1 18 1 + ATP + Pantetheine 4'-phosphate -> Diphosphate + Dephospho-CoA  (cytoplasm)
   Genes: COBRAProtein549 [YALI1D24649g]

8. dephospho-CoA kinase, EC 2.7.1.24
   ATP + Dephospho-CoA -> Ps hs 18 1 18 1 + CoA + ADP  (cytoplasm)
   Genes: COBRAProtein273 [YALI1F13202g]

9. phosphopantothenoylcysteine decarboxylase, EC 4.1.1.36
   Ps hs 18 1 18 1 + N-((R)-4-Phosphopantothenoyl)-L-cysteine -> Carbon monoxide + Pantetheine 4'-phosphate  (cytoplasm)
   Genes: COBRAProtein572 [YALI1E07601g] and COBRAProtein571 [YALI1C08173g]

10. pantothenate kinase, EC 2.7.1.33
   ATP + (R)-Pantothenate -> Ps hs 18 1 18 1 + ADP + D-4'-Phosphopantothenate  (cytoplasm)
   Genes: COBRAProtein550 [YALI1D33780g]

11. phosphopantothenate-cysteine ligase, EC 6.3.2.5
   CTP + L-Cysteine + D-4'-Phosphopantothenate -> Ps hs 18 1 18 1 + CMP + Diphosphate + N-((R)-4-Phosphopantothenoyl)-L-cysteine  (cytoplasm)
   Genes: COBRAProtein570 [YALI1C09380g]

12. ATP:pantothenate 4'-phosphotransferase, EC 2.7.1.33
   ATP + N-Pantothenoylcysteine -> Ps hs 18 1 18 1 + ADP + N-((R)-4-Phosphopantothenoyl)-L-cysteine  (cytoplasm)
   Genes: COBRAProtein550 [YALI1D33780g]